One subsystem of 431947.7 (emmamglass/Bacterial_Pathogens_GENRE_Database), a genome-scale metabolic model of Porphyromonas gingivalis ATCC 33277: 68 reactions and 71 genes.
The model file names no subsystems; reactions are grouped by the subsystem or pathway that their identifiers have in BiGG, VMH, KEGG or MetaCyc, so a group may be only a fragment of its pathway.
Identifiers like pgi:PG_0948 are KEGG genes, often of other species, which seem to stand in for this genome's matching genes.

- H2O + AMP <-> alpha-D-Ribose 5-phosphate + Adenine in the cytosol. Amp Phosphoribohydrolase (EC 3.2.2.4), encoded by pgi:PG_0948.
- Phosphate + Adenosine <-> Adenine + Ribose 1-phosphate in the cytosol. Purine Nucleoside Phosphorylase (EC 2.4.2.1), encoded by pgi:PG_0558.
- Adenine + deoxyribose-1-phosphate -> Phosphate + Deoxyadenosine in the cytosol. Deoxyadenosine:orthophosphate ribosyltransferase (EC 2.4.2.1), encoded by pgi:PG_0558.
- PRPP + Adenine -> PPi + AMP + H+ in the cytosol. ADENPRIBOSYLTRAN-RXN (EC 2.4.2.7, 2.4.2.8), encoded by pgi:PG_0792.
- HYXN + Ribose 1-phosphate -> Phosphate + Inosine in the cytosol. Inosine:Phosphate Alpha-D-Ribosyltransferase (EC 2.4.2.1, 2.4.2.15), encoded by pgi:PG_0558.
- IMP + H2O <-> Inosine + Phosphate in the cytosol. 5'-AMP nucleotidase (EC 3.1.3.5, 3.1.3.99), encoded by pgi:PG_2163 or bxy:BXY_10430 or csh:Closa_3590.
- XAN + Ribose 1-phosphate -> Phosphate + Xanthosine in the cytosol. Xanthosine:Orthophosphate Ribosyltransferase (EC 2.4.2.-, 2.4.2.1), encoded by pgi:PG_0558.
- Guanine + Ribose 1-phosphate -> Phosphate + Guanosine in the cytosol. Purine Nucleoside Phosphorylase (EC 2.4.2.1, 2.4.2.15), encoded by pgi:PG_0558.
- GMP + H2O <-> Guanosine + Phosphate in the cytosol. 5'-AMP nucleotidase (EC 3.1.3.5), encoded by pgi:PG_2163 or bxy:BXY_10430 or csh:Closa_3590.
- PPi -> ATP in the cytosol. AMP polynucleotidylexotransferase (EC 2.7.7.19, 2.7.7.48, 2.7.7.6), encoded by pgn:PGN_1570 or ipa:Isop_1658 or pgi:PG_1911 or pgn:PGN_1571 or coo:CCU_27490.
- PPi -> GTP in the cytosol. Gtp:Rna Guanylyltransferase (Dna-Directed) (EC 2.7.7.48, 2.7.7.6), encoded by pgn:PGN_1570 or ipa:Isop_1658 or pgi:PG_1911 or pgn:PGN_1571 or coo:CCU_27490.
- H2O + AMP -> Adenosine + Phosphate in the cytosol. 5'-Nucleotidase (EC 3.1.3.5), encoded by pgi:PG_2163 or bxy:BXY_10430 or csh:Closa_3590.
- dAMP + H2O -> Deoxyadenosine + Phosphate in the cytosol. 2'-Deoxyadenosine 5'-monophosphate phosphohydrolase (EC 3.1.3.5), encoded by pgi:PG_2163 or bxy:BXY_10430 or csh:Closa_3590.
- ATP + GTP <-> Guanosine 5'-triphosphate,3'-diphosphate + AMP + 2 H+ in the cytosol. Gtp Diphosphokinase (EC 2.7.6.5), encoded by pgn:PGN_1757 or pgn:PGN_0465.
- H2O + Guanosine 5'-triphosphate,3'-diphosphate -> Phosphate + H+ + Guanosine 3',5'-bis(diphosphate) in the cytosol. Guanosine-5'-Triphosphate,3'-Diphosphate Pyrophosphatase (EC 3.6.1.11, 3.6.1.40), encoded by pgn:PGN_0378 or thet:F1847_00030 or tav:G4V39_10830.
- Guanosine 3',5'-bis(diphosphate) + H2O -> GDP + PPi in the cytosol. Guanosine-3',5'-bis(diphosphate) 3'-pyrophosphohydrolase (EC 3.1.7.2), encoded by pgn:PGN_1757 or pgn:PGN_0465.
- PPi -> dATP in the cytosol. Deoxyadenosine 5'-Triphosphate:Dna Deoxynucleotidyltransferase (Dna-Directed) (EC 2.7.7.7), encoded by pgn:PGN_1786 or pgn:PGN_0327 or pgn:PGN_0034 or pcre:NCTC12858_00134 or pgn:PGN_0894 or pgn:PGN_1785 or pgn:PGN_1015 or kbs:EPA93_43445 or pgn:PGN_1771 or sbag:UW38_C0001G0128 or dok:MED134_06494 or pgn:PGN_1001.
- PPi -> dGTP in the cytosol. Deoxyguanosine 5'-Triphosphate:Dna Deoxynucleotidyltransferase (Dna-Directed) (EC 2.7.7.7), encoded by pgn:PGN_1786 or pgn:PGN_0327 or pgn:PGN_0034 or pcre:NCTC12858_00134 or pgn:PGN_0894 or pgn:PGN_1785 or pgn:PGN_1015 or kbs:EPA93_43445 or pgn:PGN_1771 or sbag:UW38_C0001G0128 or dok:MED134_06494 or pgn:PGN_1001.
- H2O + dGTP -> PPi + 2 H+ + dGMP in the cytosol. 2'-Deoxyguanosine 5'-triphosphate diphosphohydrolase (EC 3.6.1.-, 3.6.1.19), encoded by pgi:PG_1703 or pgn:PGN_0510.
- dGMP + H2O -> Deoxyguanosine + Phosphate in the cytosol. 2'-Deoxyguanosine 5'-monophosphate phosphohydrolase (EC 3.1.3.5), encoded by pgi:PG_2163 or bxy:BXY_10430 or csh:Closa_3590.
- H2O + dGTP <-> Deoxyguanosine + H+ + Triphosphate in the cytosol. dGTP triphosphohydrolase (EC 3.1.5.1), encoded by pgn:PGN_1948.
- ATP + H+ + dGMP <-> ADP + dGDP in the cytosol. Dgmp Phosphotransferase (EC 2.7.4.12, 2.7.4.8), encoded by pgn:PGN_1460.
- GDP + trdrd <-> dGDP + H2O + trdox in the cytosol. 2'-Deoxyguanosine 5'-diphosphate:oxidized-thioredoxin (EC 1.17.4.1), encoded by erb:A4V01_17815 or pgn:PGN_1226.
- ADP + trdrd <-> dADP + H2O + trdox in the cytosol. 2'-Deoxyadenosine 5'-diphosphate:oxidized-thioredoxin (EC 1.17.4.1), encoded by erb:A4V01_17815 or pgn:PGN_1226.
- ATP + H+ + dAMP <-> ADP + dADP in the cytosol. Atp:Damp Phosphotransferase (EC 2.7.4.11, 2.7.4.3), encoded by pgn:PGN_0814.
- Phosphate -> GDP in the cytosol. Polyribonucleotide:Phosphate Guanylyltransferase (EC 2.7.7.8), encoded by pgn:PGN_0792.
- Phosphate -> ADP in the cytosol. Polyribonucleotide:Phosphate Adenylyltransferase (EC 2.7.7.8), encoded by pgn:PGN_0792.
- H2O + ATP -> ADP + Phosphate + H+ in the cytosol. 3.6.4.9-RXN (EC 3.6.1.15, 3.6.1.3, 3.6.1.5), encoded by laj:A0128_13885 or enn:FRE64_03315 or pgn:PGN_0492.
- APS + ATP -> Sulfate + AppppA + H+ in the cytosol. APS:ATP adenylyltransferase (EC 2.7.7.53), encoded by mdu:MDUV_43190 or mmal:CKJ54_13250.
- ATP + ADP -> Phosphate + H+ + AppppA in the cytosol. ADP:ATP adenylyltransferase (EC 2.7.7.53), encoded by mdu:MDUV_43190 or mmal:CKJ54_13250.
- PPi + APS -> ATP + Sulfate in the cytosol. Sulfate Adenylyltransferase (EC 2.7.7.4), encoded by nde:NIDE0411 or cad:Curi_c25190 or asz:ASN_3690 or psey:GU243_10370 or noa:BKM31_10935 or bju:BJ6T_83700.
- ATP + APS <-> 3-phosphoadenylylsulfate + ADP + H+ in the cytosol. Adenylylsulfate Kinase (EC 2.7.1.25), encoded by nde:NIDE0411 or cad:Curi_c25190 or asz:ASN_3690 or noa:BKM31_10935 or bju:BJ6T_83700.
- dITP + H2O -> dIMP + PPi + 2 H+ in the cytosol. 2'-Deoxyinosine-5'-triphosphate pyrophosphohydrolase (EC 3.6.1.-, 3.6.1.19), encoded by pgi:PG_1703 or pgn:PGN_0510.
- XTP + H2O -> PPi + 2 H+ + XMP in the cytosol. XTP pyrophosphohydrolase (EC 3.6.1.-, 3.6.1.19, 3.6.1.66), encoded by pgi:PG_1703 or pgn:PGN_0510.
- XMP + H2O -> Xanthosine + Phosphate in the cytosol. Xanthosine 5'-Phosphate Phosphohydrolase (EC 3.1.3.5), encoded by pgi:PG_2163 or bxy:BXY_10430 or csh:Closa_3590.
- H2O + NAD + IMP <-> NADH + H+ + XMP in the cytosol. IMP dehydrogenase (EC 1.1.1.205), encoded by mig:Metig_1011 or tko:TK0194 or pgi:PG_0523.
- ATP + NH3 + XMP -> PPi + AMP + 3 H+ + GMP in the cytosol. Gmp Synthetase (EC 6.3.4.1, 6.3.5.2), encoded by pgn:PGN_0635.
- ATP + H+ + GMP <-> ADP + GDP in the cytosol. Guanylate Kinase (EC 2.7.4.8), encoded by pgn:PGN_1460.
- H2O + ATP + L-Glutamine + XMP -> PPi + AMP + L-Glutamate + 3 H+ + GMP in the cytosol. GMP synthase (EC 6.3.5.2), encoded by pgn:PGN_0635.
- H2O + GTP -> PPi + 2 H+ + GMP in the cytosol. GTP diphosphohydrolase (diphosphate-forming) (EC 3.6.1.19, 3.6.1.8), encoded by pgi:PG_1703 or pgn:PGN_0510.
- ITP + H2O -> PPi + 2 H+ + IMP in the cytosol. Inosine 5'-triphosphate pyrophosphohydrolase (EC 3.6.1.-, 3.6.1.19, 3.6.1.8), encoded by pgi:PG_1703 or pgn:PGN_0510.
- L-Aspartate + GTP + IMP -> Adenylosuccinate + Phosphate + GDP + 2 H+ in the cytosol. ADENYLOSUCCINATE-SYNTHASE-RXN (EC 6.3.4.4), encoded by pgn:PGN_1504.
- Adenylosuccinate <-> AMP + Fumarate in the cytosol. 6-N-(1,2-dicarboxyethyl)AMP AMP-lyase (EC 4.3.2.2), encoded by pgn:PGN_1220.
- SAICAR <-> AICAR + Fumarate in the cytosol. 6-N-(1,2-Dicarboxyethyl)Amp Amp-Lyase (EC 4.3.2.2), encoded by pgn:PGN_1220.
- 10-Formyltetrahydrofolate + AICAR <-> FAICAR + Tetrahydrofolate in the cytosol. 10-Formyltetrahydrofolate:5'-phosphoribosyl-5-amino-4- (EC 2.1.2.3), encoded by pgi:PG_1397.
- 10-Formyltetrahydrofolate + GAR <-> H+ + Tetrahydrofolate + N-Formyl-GAR in the cytosol. Phosphoribosylglycinamide Formyltransferase (EC 2.1.2.2), encoded by pgn:PGN_1706.
- H2O + ATP + L-Glutamine + N-Formyl-GAR -> 5'-Phosphoribosylformylglycinamidine + ADP + Phosphate + L-Glutamate + H+ in the cytosol. Phosphoribosylformylglycinamidine Synthase (EC 6.3.5.3), encoded by pgn:PGN_1666.
- ATP + 5'-Phosphoribosylformylglycinamidine <-> ADP + Phosphate + H+ + AIR in the cytosol. Phosphoribosylformylglycinamidine Cyclo-Ligase (EC 6.3.3.1), encoded by pgn:PGN_2023.
- FAICAR -> H2O + IMP in the cytosol. IMP 1,2-hydrolase (decyclizing) (EC 2.1.2.3, 3.5.4.10), encoded by pgi:PG_1397.
- 2',3'-Cyclic GMP + H2O <-> Gp + H+ in the cytosol. 2',3'-Cyclic GMP 3'-nucleotidohydrolase (EC 3.1.4.16), encoded by pgn:PGN_0282.
- H2O + Gp -> Phosphate + Guanosine in the cytosol. 3'-nucleotidase (GMP) (EC 3.1.3.6), encoded by pgn:PGN_0282.
- 2',3'-Cyclic AMP + H2O <-> 3'-AMP + H+ in the cytosol. 2',3'-Cyclic AMP 3'-nucleotidohydrolase (EC 3.1.4.16), encoded by pgn:PGN_0282.
- H2O + 3'-AMP -> Phosphate + Adenosine in the cytosol. 3'-Adenosine monophosphate phosphohydrolase (EC 3.1.3.6), encoded by pgn:PGN_0282.
- deoxyribose-1-phosphate + Guanine -> Phosphate + Deoxyguanosine in the cytosol. Deoxyguanosine:orthophosphate ribosyltransferase (EC 2.4.2.1, 2.4.2.4), encoded by pgi:PG_0558.
- HYXN + deoxyribose-1-phosphate -> Deoxyinosine + Phosphate in the cytosol. Deoxyinosine:orthophosphate ribosyltransferase (EC 2.4.2.1, 2.4.2.4), encoded by pgi:PG_0558.
- ATP -> cAMP + PPi + H+ in the cytosol. Adenylate Cyclase, Nucleus (EC 4.6.1.1), encoded by lfs:HFV01_24045 or pgn:PGN_0608 or lep:Lepto7376_4199 or oxy:HCG48_15465.
- H2O + cAMP -> AMP + H+ in the cytosol. Adenosine 3',5'-Phosphate 5'-Nucleotidohydrolase, Nucleus (EC 3.1.4.17, 3.1.4.53), encoded by pms:KNP414_03441.
- GTP -> cGMP + PPi + H+ in the cytosol. Guanylate Cyclase, Nucleus (EC 4.6.1.1, 4.6.1.2), encoded by lfs:HFV01_24045 or pgn:PGN_0608 or lep:Lepto7376_4199 or oxy:HCG48_15465.
- PRPP + HYXN -> PPi + H+ + IMP in the cytosol. Hypoxanthine Phosphoribosyltransferase (EC 2.4.2.8), encoded by pgi:PG_0792.
- PRPP + Guanine -> PPi + H+ + GMP in the cytosol. Diphosphate 5-Phospho-Alpha-D-Ribosyltransferase (EC 2.4.2.22, 2.4.2.7, 2.4.2.8), encoded by pgi:PG_0792 or pgi:PG_2147.
- H2O + L-Glutamine + PRPP -> 5-Phosphoribosylamine + PPi + L-Glutamate + H+ in the cytosol. Glutamine Ribosylpyrophosphate 5-Phosphate Amidotransferase (EC 2.4.2.14), encoded by dpd:Deipe_0718 or pgn:PGN_1445.
- ATP + Glycine + 5-Phosphoribosylamine -> ADP + Phosphate + H+ + GAR in the cytosol. Phosphoribosylglycinamide Synthetase (EC 6.3.4.13), encoded by pgn:PGN_1148.
- 5'-Phosphoribosyl-4-carboxy-5-aminoimidazole + ATP + L-Aspartate -> ADP + Phosphate + 2 H+ + SAICAR in the cytosol. Phosphoribosylaminoimidazole-Succinocarboxamide Synthetase (EC 6.3.2.6), encoded by pgn:PGN_0976.
- H2O + H+ + Guanine -> NH3 + XAN in the cytosol. Guanine Deaminase (EC 3.5.4.3), encoded by pgt:PGTDC60_0572.
- PRPP + XAN -> PPi + H+ + XMP in the cytosol. Xmp:Pyrophosphate Phosphoribosyltransferase (EC 2.4.2.22, 2.4.2.8), encoded by pgi:PG_0792 or pgi:PG_2147.
- 5'-Phosphoribosyl-4-carboxy-5-aminoimidazole -> 5-phosphoribosyl-5-carboxyaminoimidazole + H+ in the cytosol. 5-carboxyamino-1-(5-phospho-D-ribosyl)imidazole carboxymutase (EC 5.4.99.18), encoded by pgi:PG_0951.
- ATP + AMP + H+ <-> 2 ADP in the cytosol. Adenylokinase (EC 2.7.4.3), encoded by pgn:PGN_0814.
- ApppA + H2O -> ADP + AMP + H+ in the cytosol. Bis(5'-Adenosyl)-Triphosphatase (EC 3.6.1.29), encoded by kba:A0U89_01885.

Genes: pgi:PG_0948, pgn:PGN_1570, ipa:Isop_1658, pgi:PG_1911, pgn:PGN_1571, coo:CCU_27490, pgi:PG_2163, bxy:BXY_10430, csh:Closa_3590, pgn:PGN_1757, pgn:PGN_0465, pgn:PGN_1786, pgn:PGN_0327, pgn:PGN_0034, pcre:NCTC12858_00134, pgn:PGN_0894, pgn:PGN_1785, pgn:PGN_1015, kbs:EPA93_43445, pgn:PGN_1771, sbag:UW38_C0001G0128, dok:MED134_06494, pgn:PGN_1001, pgn:PGN_1504, pgn:PGN_0792, laj:A0128_13885, enn:FRE64_03315, pgn:PGN_0492, mdu:MDUV_43190, mmal:CKJ54_13250, pgn:PGN_1706, nde:NIDE0411, cad:Curi_c25190, asz:ASN_3690, psey:GU243_10370, noa:BKM31_10935, bju:BJ6T_83700, pgi:PG_1703, pgn:PGN_0510, erb:A4V01_17815, pgn:PGN_1226, mig:Metig_1011, tko:TK0194, pgi:PG_0523, pgn:PGN_0635, pgn:PGN_1460, pgn:PGN_0282, pgi:PG_0558, lfs:HFV01_24045, pgn:PGN_0608, lep:Lepto7376_4199, oxy:HCG48_15465, pgn:PGN_0378, thet:F1847_00030, tav:G4V39_10830, pgi:PG_0792, pgi:PG_2147, dpd:Deipe_0718, pgn:PGN_1445, pgn:PGN_1220, pgn:PGN_1666, pgn:PGN_0976, pgi:PG_1397, pgt:PGTDC60_0572, pms:KNP414_03441, pgi:PG_0951, pgn:PGN_2023, pgn:PGN_0814, pgn:PGN_1948, pgn:PGN_1148, kba:A0U89_01885

Subsystem: Purine metabolism